Starch and sucrose metabolism - Corynebacterium pseudotuberculosis 316
KEGG pathway cpg00500
Organism: Corynebacterium pseudotuberculosis 316 (Prokaryotes > Bacteria > Actinomycetota > Corynebacterium)
Projected from a reference pathway through KEGG orthologs, so not all of it need apply to this organism.
Class: Metabolism > Carbohydrate metabolism

Glycogen degradation, glycogen => glucose-6P (module M00855, complete in this genome):
1) Starch => D-Glucose 1-phosphate. Starch + Orthophosphate <=> Amylose + D-Glucose 1-phosphate (R02111, EC 2.4.1.1). Catalysed by glycogen phosphorylase: glgP (CP316_06960); 4-alpha-glucanotransferase: malQ (CP316_07840); pullulanase: pulA (CP316_03670).
2) D-Glucose 1-phosphate <=> D-Glucose 6-phosphate (R08639, EC 5.4.2.2). Catalysed by phosphoglucomutase: CP316_08720.

Trehalose biosynthesis, D-glucose-1P => trehalose (module M00565, partly present):
1) D-Glucose 1-phosphate => ADP-glucose. ATP + D-Glucose 1-phosphate <=> Diphosphate + ADP-glucose (R00948, EC 2.7.7.27). Catalysed by glucose-1-phosphate adenylyltransferase: glgC (CP316_04105).
2) ADP-glucose => Amylose. Reaction R02421. No gene is listed for this step.
3) Amylose <=> Starch (R02110, EC 2.4.1.18). Catalysed by 1,4-alpha-glucan branching enzyme: glgB (CP316_04450).
4) Starch => Maltodextrin. Starch + n H2O <=> (n+1) Maltodextrin (R11261, EC 3.2.1.68). Catalysed by isoamylase: glgX (CP316_07060).
5) Maltodextrin <=> 1-alpha-D-[(1->4)-alpha-D-Glucosyl](n-1)-alpha-D-glucopyranoside. Reaction R01824. No gene is listed for this step.
6) 1-alpha-D-[(1->4)-alpha-D-Glucosyl](n-1)-alpha-D-glucopyranoside => alpha,alpha-Trehalose. Reaction R11256. No gene is listed for this step.

Further reactions:
- D-Glucose 1-phosphate => UDP-glucose. UTP + D-Glucose 1-phosphate <=> Diphosphate + UDP-glucose (R00289, EC 2.7.7.9). Catalysed by UTP--glucose-1-phosphate uridylyltransferase: CP316_03480.
- D-Glucose => D-Glucose 6-phosphate. ATP + D-Glucose <=> ADP + D-Glucose 6-phosphate (R00299, EC 2.7.1.2). Catalysed by glucokinase: CP316_07305, CP316_10620.
- D-Glucose 6-phosphate <=> D-Fructose 6-phosphate (R00771, EC 5.3.1.9). Catalysed by glucose-6-phosphate isomerase: CP316_03335.
- UDP-glucose + D-Glucose 6-phosphate => alpha,alpha'-Trehalose 6-phosphate. UDP-glucose + alpha-D-Glucose 6-phosphate <=> UDP + alpha,alpha'-Trehalose 6-phosphate (R02737, EC 2.4.1.15). Catalysed by trehalose 6-phosphate synthase: CP316_09085.
- alpha,alpha'-Trehalose 6-phosphate => alpha,alpha-Trehalose. alpha,alpha'-Trehalose 6-phosphate + H2O <=> alpha,alpha-Trehalose + Orthophosphate (R02778, EC 3.1.3.12). Catalysed by trehalose 6-phosphate phosphatase: otsB (CP316_09095).
- alpha,alpha-Trehalose => alpha,alpha'-Trehalose 6-phosphate. alpha,alpha-Trehalose + Protein N(pi)-phospho-L-histidine <=> alpha,alpha'-Trehalose 6-phosphate + Protein histidine (R02780, EC 2.7.1.201). Catalysed by sugar PTS system EIIA component: CP316_00735.
- D-Glucose 1-phosphate + ADP-glucose => alpha-Maltose 1-phosphate. ADP-glucose + D-Glucose 1-phosphate <=> ADP + alpha-Maltose 1-phosphate (R11530, EC 2.4.1.342). Catalysed by alpha-maltose-1-phosphate synthase: glgA (CP316_04100).
- alpha-Maltose 1-phosphate => Amylose. alpha-Maltose 1-phosphate + Amylose(n) <=> Orthophosphate + Amylose(n+2) (R09994, EC 2.4.99.16). Catalysed by starch synthase (maltosyl-transferring): CP316_04455.
- Maltose => Maltose 6'-phosphate. Protein N(pi)-phospho-L-histidine + Maltose <=> Protein histidine + Maltose 6'-phosphate (R04111, EC 2.7.1.208). Catalysed by sugar PTS system EIIA component: CP316_00735.
- Maltose => D-Glucose + Amylose. Amylose + n D-Glucose <=> n Maltose (R05196, EC 2.4.1.25). Catalysed by 4-alpha-glucanotransferase: malQ.
- Sucrose => D-Glucose + D-Fructose. Sucrose + H2O <=> D-Fructose + D-Glucose (R00801, EC 3.2.1.26). Catalysed by beta-fructofuranosidase: CP316_04090.
- Sucrose 6-phosphate => D-Fructose + D-Glucose 6-phosphate. Sucrose 6-phosphate + H2O <=> D-Fructose + D-Glucose 6-phosphate (R03921, EC 3.2.1.26). Catalysed by beta-fructofuranosidase: CP316_04090.

Modules complete in this genome:
- Glycogen degradation, glycogen => glucose-6P (M00855)
